AGORA2 Salmonella enterica subsp enterica serovar Enteritidis str SARB17: Pentose and glucuronate interconversions
Organism: Salmonella enterica subsp enterica serovar Enteritidis str SARB17
29 reactions and 52 genes.

reaction | equation | compartment | EC | gene rule | PMID
2-dehydro-3-deoxy-D-pentonate aldolase | 2-Dehydro-3-deoxy-L-pentonate <-> glycolaldehyde + Pyruvate | cytosol | - | WP_001198744.1 | -
2-Dehydro-3-deoxy-D-fuconate glycolaldehyde | 2-Dehydro-3-deoxy-D-fuconate <-> (R)-lactaldehyde + Pyruvate | cytosol | - | WP_001198744.1 | -
lacaldehyde reductase (R-propane-1,2-diol forming) | H+ + (R)-lactaldehyde + NADH <-> (R)-propane-1,2-diol + NAD+ | cytosol | 1.1.1.77 | WP_001727103.1 or SEEERB17_RS26585 or WP_000013564.1 | -
Lacaldehyde reductase (R-propane-1,2-diol forming), NADPH | H+ + (R)-lactaldehyde + NADPH <-> (R)-propane-1,2-diol + NADP+ | cytosol | 1.1.1.21 | SEEERB17_RS46665 | -
arabinose-5-phosphate isomerase | D-ribulose 5-phosphate(2-) <-> D-Arabinose 5-phosphate | cytosol | 5.3.1.13 | SEEERB17_RS31510 or SEEERB17_RS26365 | -
ATP:D-arabinose 5-phosphotransferase | D-Arabinose + ATP <-> ADP + D-Arabinose 5-phosphate + H+ | cytosol | - | SEEERB17_RS46980 | -
L-arabinose isomerase | L-arabinose <-> L-Ribulose | cytosol | 5.3.1.4 | (WP_000151693.1 or SEEERB17_RS26075) or (SEEERB17_RS46420 or SEEERB17_RS28510 or WP_001728553.1 or SEEERB17_RS46515 or SEEERB17_RS41540) | -
2-deoxy-D-gluconate 3-dehydrogenase | 2-Deoxy-D-gluconate + NAD+ <-> 3-Dehydro-2-deoxy-D-gluconate + H+ + NADH | cytosol | - | WP_000602490.1 or SEEERB17_RS26370 | -
L-Galactono-1,4-lactone:oxygen 3-oxidoreductase | L-Galactono-1,4-lactone + O2 <-> L-ascorbate + Hydrogen peroxide + H+ | cytosol | - | WP_000853982.1 | -
D-Gluconate:NAD+ 5-oxidoreductase | D-gluconate + NAD+ <-> 5-Dehydro-D-gluconate + H+ + NADH | cytosol | - | WP_000998688.1 | -
D-Galactono-1,4-lactone hydroxyacylhydrolase | gamma-D-Galactonolactone + H2O <-> D-Galactonate + H+ | cytosol | - | WP_001727793.1 | -
ATP:D-galacturonate 1-phosphotransferase | ATP + D-Galacturonate <-> ADP + D-Galacturonate 1-phosphate | cytosol | - | WP_000132082.1 | -
glucuronate isomerase (D-glucuronate) | D-glucuronate <-> D-Fructuronate | cytosol | 5.3.1.12 | WP_001727561.1 or SEEERB17_RS32390 | -
Mannonate oxidoreductase | D-Mannonate + NAD+ <-> D-Fructuronate + H+ + NADH | cytosol | 1.1.1.57 | (SEEERB17_RS40235 or WP_001728395.1 or WP_001727270.1 or SEEERB17_RS32385 or SEEERB17_RS30105) or WP_000437132.1 | -
glucuronate isomerase (D-galacturonate) | D-Galacturonate <-> D-Tagaturonate | cytosol | 5.3.1.12 | SEEERB17_RS32390 or WP_001727561.1 | -
3-keto-L-gulonate 6-phosphate decarboxylase | 3-keto-L-gulonate-6-phosphate + H+ -> CO2 + L-Xylulose 5-phosphate | cytosol | 4.1.1.85 | SEEERB17_RS33145 | -
L-ribulose-5-phosphate 3-epimerase | L-Ribulose 5-phosphate <-> L-Xylulose 5-phosphate | cytosol | 5.1.3.22, 5.-.-.- | 1029984.3.1597_37.peg or 1029984.3.2046_38.peg | -
D-mannonate hydrolyase | D-Mannonate -> 2-Dehydro-3-deoxy-D-gluconate + H2O | cytosol | 4.2.1.8 | SEEERB17_RS32380 or WP_000815487.1 | -
2-dehydro-3-deoxygluconokinase | 2-Dehydro-3-deoxy-D-gluconate + ATP -> 2-Dehydro-3-deoxy-D-gluconate 6-phosphate + ADP + H+ | cytosol | 2.7.1.178, 2.7.1.45 | SEEERB17_RS43760 | -
2-deoxy-D-gluconate 3-dehydrogenase | 2-Dehydro-3-deoxy-D-gluconate + NAD+ <-> 2,5-Diketo-3-deoxy-D-gluconate + H+ + NADH | cytosol | - | SEEERB17_RS26370 or WP_000602490.1 | -
ATP:D-ribulose-5-phosphate 1-phosphotransferase | ATP + D-ribulose 5-phosphate(2-) <-> ADP + H+ + D-Ribulose 1,5-bisphosphate | cytosol | 2.7.1.19 | WP_001274690.1 or SEEERB17_RS37990 | -
L-ribulose-phosphate 4-epimerase | L-Ribulose 5-phosphate <-> D-xylulose 5-phosphate(2-) | cytosol | 5.1.3.4 | WP_000888684.1 or WP_001728200.1 or SEEERB17_RS26080 or WP_001727671.1 | -
Rhamnulokinase | ATP + L-xylulose <-> ADP + H+ + L-Xylulose 1-phosphate | cytosol | 2.7.1.5 | WP_000143964.1 or SEEERB17_RS28625 | -
UDP galactose:undecaprenyl-phosphate galactose phosphotransferase | Undecaprenyl phosphate + UDP-D-galactose(2-) <-> alpha-D-Galactosyl-diphosphoundecaprenol + UMP | cytosol | - | SEEERB17_RS46525 or WP_001729042.1 | -
UDP-glucose 4,6-hydro-lyase (UDP-4-dehydro-6-deoxy-D-glucose-forming) | UDPglucose <-> H2O + UDP-4-dehydro-6-deoxy-D-glucose | cytosol | - | WP_000815487.1 or SEEERB17_RS32380 | -
UDPglucoseNAD+ oxidoreductase | H2O + 2 NAD+ + UDPglucose <-> 3 H+ + 2 NADH + UDP-D-glucuronate | cytosol | 1.1.1.22 | SEEERB17_RS46535 or WP_001729043.1 | -
xylose isomerase | aldehydo-D-xylose <-> D-xylulose | cytosol | 5.3.1.5 | (WP_001149561.1 or SEEERB17_RS38205) or (SEEERB17_RS40775 or WP_001728447.1) | -
3-Dehydro-L-gulonate:NAD+ 2-oxidoreductase | 3-dehydro-L-gulonate + NADP+ <-> (4R,5S)-4,5,6-trihydroxy-2,3-dioxohexanoate + H+ + NADPH | cytosol | 1.1.1.130 | SEEERB17_RS38240 or SEEERB17_RS38240 | -
2,3 dioxo-L-gulonate reductase | (4R,5S)-4,5,6-trihydroxy-2,3-dioxohexanoate + H+ + NADH -> 3-dehydro-L-gulonate + NAD+ | cytosol | 1.1.1.- | SEEERB17_RS38240 or SEEERB17_RS38240 | -